One subsystem of Lactobacillus brevis strain JK09 (Tjmoutinho/Lactobacillus), a genome-scale metabolic model of Levilactobacillus brevis: 11 reactions and 14 genes.
The model file names no subsystems; reactions are grouped by the subsystem or pathway that their identifiers have in BiGG, VMH, KEGG or MetaCyc, so a group may be only a fragment of its pathway.

1. Succinate-semialdehyde:NADP+ oxidoreductase, EC 1.2.1.16, 1.2.1.79
   H2O + NADP + 4-Oxobutanoate → NADPH + Succinate + 2 H+  (cytosol)
   Genes: 1580_._133_._peg_._2632 or 1580_._133_._peg_._6

2. N-Acetyl-L-aspartate amidohydrolase, EC 3.5.1.15
   H2O + N-Acetyl-L-aspartate ⇌ Acetate + L-Aspartate  (cytosol)
   Genes: 1580_._133_._peg_._1844

3. L-aspartate:L-glutamine amido-ligase (AMP-forming), EC 6.3.5.4
   H2O + ATP + L-Aspartate + L-Glutamine → PPi + AMP + L-Glutamate + 2 H+ + L-Asparagine  (cytosol)
   Genes: 1580_._133_._peg_._398

4. L-Glutamate:ammonia ligase (ADP-forming), EC 6.3.1.2
   ATP + NH3 + L-Glutamate → ADP + Phosphate + L-Glutamine + H+  (cytosol)
   Genes: 1580_._133_._peg_._2676

5. L-Aspartate:2-oxoglutarate aminotransferase, EC 2.6.1.1
   2-Oxoglutarate + L-Aspartate ⇌ L-Glutamate + Oxaloacetate  (cytosol)
   Genes: 1580_._133_._peg_._1041 or 1580_._133_._peg_._1316 or 1580_._133_._peg_._263

6. L-glutamate 1-carboxy-lyase (4-aminobutanoate-forming), EC 4.1.1.15
   L-Glutamate + H+ → CO2 + GABA  (cytosol)
   Genes: 1580_._133_._peg_._1833 or 1580_._133_._peg_._2726

7. L-Asparagine amidohydrolase, EC 3.5.1.1, 3.5.1.38
   H2O + L-Asparagine → NH3 + L-Aspartate  (cytosol)
   Genes: 1580_._133_._peg_._2715

8. L-Aspartate:ammonia ligase (AMP-forming), EC 6.3.1.1, 6.3.5.4
   ATP + NH3 + L-Aspartate → PPi + AMP + 2 H+ + L-Asparagine  (cytosol)
   Genes: 1580_._133_._peg_._288

9. Succinate-semialdehyde:NAD+ oxidoreductase, EC 1.2.1.16, 1.2.1.24
   H2O + NAD + 4-Oxobutanoate → NADH + Succinate + 2 H+  (cytosol)
   Genes: 1580_._133_._peg_._2632 or 1580_._133_._peg_._6

10. Carbon-dioxide:ammonia ligase (ADP-forming,carbamate-phosphorylating), EC 6.3.4.16, 6.3.4.16-
   H2O + 2 ATP + CO2 + NH3 ⇌ 2 ADP + Phosphate + 3 H+ + Carbamoylphosphate  (cytosol)
   Genes: 1580_._133_._peg_._2099

11. L-Alanine:NAD+ oxidoreductase (deaminating), EC 1.4.1.1
   H2O + NAD + L-Alanine ⇌ NADH + NH3 + Pyruvate + H+  (cytosol)
   Genes: 1580_._133_._peg_._40

Subsystem: Alanine, aspartate and glutamate metabolism